One subsystem of AGORA2 Acinetobacter baumannii AB1H8, a genome-scale metabolic model of Acinetobacter baumannii AB1H8, version 2.01: 14 reactions and 8 genes.

- Glyceraldehyde 3-phosphate + proton + Pyruvate -> Carbon dioxide + 1-deoxy-D-xylulose 5-phosphate in the cytosol. 1-deoxy-D-xylulose 5-phosphate synthase (EC 4.1.3.37), encoded by 1222031.3.2009.peg.
- 1-deoxy-D-xylulose 5-phosphate + proton + Nicotinamide adenine dinucleotide phosphate - reduced <-> 2-C-methyl-D-erythritol 4-phosphate + Nicotinamide adenine dinucleotide phosphate in the cytosol. 1-deoxy-D-xylulose reductoisomerase, reversible (EC 1.1.1.267), encoded by B820_RS0115700.
- 2-C-methyl-D-erythritol 4-phosphate + CTP + proton -> 4-(cytidine 5-diphospho)-2-C-methyl-D-erythritol + Diphosphate in the cytosol. 2-C-methyl-D-erythritol 4-phosphate cytidylyltransferase (EC 2.7.7.60), encoded by B820_RS0115360.
- 4-(cytidine 5-diphospho)-2-C-methyl-D-erythritol + ATP -> 2-phospho-4-(cytidine 5-diphospho)-2-C-methyl-D-erythritol + ADP + proton in the cytosol. 4-(cytidine 5-diphospho)-2-C-methyl-D-erythritol kinase (EC 2.7.1.148), encoded by B820_RS0117650.
- 2-phospho-4-(cytidine 5-diphospho)-2-C-methyl-D-erythritol -> 2-C-methyl-D-erythritol 2,4-cyclodiphosphate + CMP in the cytosol. 2-C-methyl-D-erythritol 2,4-cyclodiphosphate synthase (EC 4.6.1.12), encoded by B820_RS0115755.
- 2-C-methyl-D-erythritol 2,4-cyclodiphosphate + Nicotinamide adenine dinucleotide - reduced -> 1-hydroxy-2-methyl-2-(E)-butenyl 4-diphosphate + Water + Nicotinamide adenine dinucleotide in the cytosol. 2C-methyl-D-erythritol 2,4 cyclodiphosphate dehydratase (EC 1.17.7.1), encoded by B820_RS0106135.
- 1-hydroxy-2-methyl-2-(E)-butenyl 4-diphosphate + proton + Nicotinamide adenine dinucleotide - reduced -> Dimethylallyl diphosphate + Water + Nicotinamide adenine dinucleotide in the cytosol. 1-hydroxy-2-methyl-2-(E)-butenyl 4-diphosphate reductase (dmpp) (EC 1.17.1.2), encoded by B820_RS0117270.
- 1-hydroxy-2-methyl-2-(E)-butenyl 4-diphosphate + proton + Nicotinamide adenine dinucleotide phosphate - reduced <-> Dimethylallyl diphosphate + Water + Nicotinamide adenine dinucleotide phosphate in the cytosol. 4-hydroxy-3-methylbut-2-enyl diphosphate reductase (NADP), reversible (EC 1.17.1.2), encoded by B820_RS0117270.
- 1-hydroxy-2-methyl-2-(E)-butenyl 4-diphosphate + proton + Nicotinamide adenine dinucleotide - reduced -> Water + Isopentenyl diphosphate + Nicotinamide adenine dinucleotide in the cytosol. 1-hydroxy-2-methyl-2-(E)-butenyl 4-diphosphate reductase (ipdp) (EC 1.17.1.2), encoded by B820_RS0117270.
- all-trans-Heptaprenyl diphosphate + Isopentenyl diphosphate -> all-trans-Octaprenyl diphosphate + Diphosphate in the cytosol. all-trans-Heptaprenyltransferase (EC 2.5.1.90), no gene assigned.
- all-trans-Hexaprenyl diphosphate + Isopentenyl diphosphate -> all-trans-Heptaprenyl diphosphate + Diphosphate in the cytosol. trans-hexaprenyltranstransferase (EC 2.5.1.30), no gene assigned.
- Farnesyl diphosphate + 3 Isopentenyl diphosphate -> all-trans-Hexaprenyl diphosphate + 3 Diphosphate in the cytosol. Hexaprenyl-pyrophosphate-synthase (EC 2.5.1.83), no gene assigned.
- 1-hydroxy-2-methyl-2-(E)-butenyl 4-diphosphate + proton + Nicotinamide adenine dinucleotide phosphate - reduced -> Water + Isopentenyl diphosphate + Nicotinamide adenine dinucleotide phosphate in the cytosol. isopentenyl-diphosphateNAD(P)+ oxidoreductase (EC 1.17.1.2), encoded by B820_RS0117270.
- 4-hydroxybenzoate + all-trans-Nonaprenyl diphosphate; solanesyl diphosphate <-> Nonaprenyl-4-hydroxybenzoate + Diphosphate in the cytosol. solanesyl-diphosphate:4-hydroxybenzoate nonaprenyltransferase, encoded by B820_RS0113350.

Subsystem: Terpenoid backbone biosynthesis